One subsystem of 521097.5 (emmamglass/PATHGENN), a genome-scale metabolic model of Capnocytophaga ochracea DSM 7271: 3 reactions and 5 genes.
The model file names no subsystems; reactions are grouped by the subsystem or pathway that their identifiers have in BiGG, VMH, KEGG or MetaCyc, so a group may be only a fragment of its pathway.
The model names genes by KEGG entries, such as coc:Coch_1738. These are probably homologs, not this organism's own genes.

reaction | equation | compartment | EC | gene rule | PMID
2-Oxoadipate Dehydrogenase Complex | 2-Oxoadipate + NAD + CoA ⇌ Glutaryl-CoA + NADH + CO2 | cytosol | 1.2.4.2, 1.8.1.4, 2.3.1.61 | coc:Coch_1738 | -
2-Aminomuconate Aminohydrolase | o-Aminomuconate + H2O → 4-Oxalocrotonate + NH3 | cytosol | 3.5.99.5 | dko:I596_660 | -
Indole Acetamide Hydrolase | Indole-3-acetamide + H2O → Indoleacetate + NH3 | cytosol | 3.5.1.4 | vei:Veis_0353 or lagg:B0E33_10030 or pcay:FRD00_18200 | -

Subsystem: Tryptophan metabolism